One subsystem of SRR9220198.asm1 (Gibbons-Lab/2021_microbiome_course_data), a genome-scale metabolic model of an organism or community that the file does not name: 4 reactions and 6 genes.
The model file names no subsystems; reactions are grouped by the subsystem or pathway that their identifiers have in BiGG, VMH, KEGG or MetaCyc, so a group may be only a fragment of its pathway.

1. Methylglyoxal synthase, EC 4.2.3.3
   Dihydroxyacetone phosphate → Methylglyoxal + Phosphate  (cytosol)
   Genes: k141_23_73 (can also be spontaneous)

2. Aldose reductase (methylglyoxal), EC 1.1.1.-
   H+ + Methylglyoxal + NADPH → Acetol cytosol + NADP+  (cytosol)
   Genes: k141_23_220 or k141_27_45 or k141_2_188 or k141_2_484

3. D-Lactaldehyde:NAD+ 1-oxidoreductase, EC 1.1.1.78, 1.1.1.79
   H+ + Methylglyoxal + NADH → D-Lactaldehyde + NAD+  (cytosol)
   Genes: k141_27_45

4. Lacaldehyde reductase (R-propane-1,2-diol forming), EC 1.1.1.77
   H+ + D-Lactaldehyde + NADH ⇌ (R)-Propane-1,2-diol + NAD+  (cytosol)
   Genes: k141_23_33 or k141_27_45

Genes: k141_23_220, k141_27_45, k141_2_188, k141_2_484, k141_23_33, k141_23_73

Subsystem: Methylglyoxal Metabolism